4-chloronitrobenzene degradation in an organism or community that the file does not name
Subsystem of ecoli_k12 (kshitijtandon/fisabio-gapseq-workshop), a genome-scale metabolic model of an organism or community that the file does not name. It holds 8 reactions and 8 genes.

1. 2-oxopent-4-enoate hydratase (rxn01893_c0), EC 4.2.1.80
   H2O + Oxopent-4-enoate -> 4-Hydroxy-2-oxovalerate  (cytosol)
   Genes: NP_414884.2

2. 2-Aminomuconate semialdehyde:NAD+ 6-oxidoreductase (rxn02744_c0), EC 1.2.1.32
   H2O + NAD + 2-Aminomuconate semialdehyde <-> 3 H+ + NADH + o-Aminomuconate  (cytosol)
   Genes: NP_414846.1 or NP_415816.1 or NP_415903.4 or NP_415933.1 or NP_415961.1 or NP_417147.1 or NP_418045.4

3. 4-Carboxy-4-hydroxy-2-oxoadipate hydro-lyase (rxn03272_c0), EC 4.2.1.80
   4-Carboxy-4-hydroxy-2-oxoadipate <-> H2O + 4-Carboxy-2-oxo-3-hexenedioate  (cytosol)
   Genes: NP_414884.2

4. rxn03609 (rxn03609_c0), EC 4.2.1.80
   H2O + 2-Oxohex-trans-4-enoate <-> 4-Hydroxy-2-oxohexanoate  (cytosol)
   Genes: NP_414884.2

5. 2-hydroxy-5-methyl-cis,cis-muconic semialdehyde:NAD+ 6-oxidoreductase (rxn03654_c0), EC 1.2.1.32
   H2O + NAD + 2-Hydroxy-5-methyl-cis,cis-muconic semialdehyde <-> 2 H+ + NADH + 2-Hydroxy-5-methyl-cis,cis-muconate  (cytosol)
   Genes: NP_414846.1 or NP_415816.1 or NP_415903.4 or NP_415933.1 or NP_415961.1 or NP_417147.1 or NP_418045.4

6. 4-Hydroxy-2-oxohexanoate hydro-lyase (rxn04095_c0), EC 4.2.1.80
   H2O + 2-Hydroxy-cis-hex-2,4-dienoate -> 4-Hydroxy-2-oxohexanoate  (cytosol)
   Genes: NP_414884.2

7. 4-oxalmesaconate hydratase (rxn12708_c0), EC 4.2.1.80
   H2O + 4-Carboxy-2-hydroxyhexa-2,4-dienedioate <-> 4-oxalcitromalate  (cytosol)
   Genes: NP_414884.2

8. 2-keto-4-pentenoate (vinylpyruvate)hydratase (rxn17400_c0), EC 4.2.1.80
   H2O + 2-keto-4-pentenoate -> 4-Hydroxy-2-oxovalerate  (cytosol)
   Genes: NP_414884.2